# Cardiolipin Biosynthesis CL(10:0/15:1(11Z)/16:1(11Z)/27:1(9Z)) (PW004949)

Organism: Saccharomyces cerevisiae S288C
Source: YMDB

## Proteins
Probable 1-acyl-sn-glycerol-3-phosphate acyltransferase (SLC1, YDL052C, P33333); Glycerol-3-phosphate O-acyltransferase 1 (GPT1, YBL011W, P32784); Glycerol-3-phosphate O-acyltransferase 2 (GPT2, YKR067W, P36148); Lysophospholipid acyltransferase (ALE1, YOR175C, Q08548); CDP-diacylglycerol--glycerol-3-phosphate 3-phosphatidyltransferase (PGS1, YCL004W, P25578); Phosphatidate cytidylyltransferase (CDS1, YBR029C, P38221); Cardiolipin synthase (CRD1, YDL142C, Q07560); Lipase 5 (TGL5, YOR081C, Q12043); Lipase 4 (TGL4, YKR089C, P36165); Phosphatidylglycerophosphatase GEP4, mitochondrial (GEP4, YHR100C, P38812); Taz1p (N1NWI7); Cld1p (N1P9W4); Mitochondrial distribution and morphology protein 35 (MDM35, YKL053C-A, O60200); Mitochondrial distribution and morphology protein 10 (MDM10, YAL010C, P18409); Maintenance of mitochondrial morphology protein 1 (MMM1, YLL006W, P41800); Mitochondrial distribution and morphology protein 34 (MDM34, YGL219C, P53083); Phosphatidate cytidylyltransferase, mitochondrial (TAM41, YGR046W, P53230); Protein UPS1, mitochondrial (UPS1, YLR193C, Q05776); Lysophosphatidic acid:oleoyl-CoA acyltransferase 1 (LOA1, YPR139C, Q06508); Mitochondrial distribution and morphology protein 12 (MDM12, YOL009C, Q92328)

## Metabolites
Coenzyme A; Glycerol 3-phosphate; Pyrophosphate; LPA(16:0/0:0); Cytidine triphosphate; Palmityl-CoA; Dihydroxyacetone phosphate; Cytidine monophosphate; NADPH; NADP; hexadec-2-enoyl-CoA; palmitoyl-CoA; hydron; water; phosphate; PA(16:0/16:1(9Z)); CL(10:0/15:1(11Z)/16:1(11Z)/27:1(9Z)); 1-MLCL(0:0/16:0/16:0/16:0); 2-MLCL(16:0/16:0/16:0/0:0); CDP-DG(10:0/15:1(11Z)); CDP-DG(16:1(11Z)/27:1(9Z)); PA(10:0/15:1(11Z)); PGP(16:0/16:0); PG(16:0/16:0); Glycerone phosphate

## Reactions of these enzymes among the pathway's metabolites
1. PA(10:0/15:1(11Z)) + Hydrogen Ion + Cytidine triphosphate => Pyrophosphate + CDP-DG(10:0/15:1(11Z)); enzyme: Phosphatidate cytidylyltransferase (CDS1), Phosphatidate cytidylyltransferase, mitochondrial (TAM41)
2. CDP-DG(10:0/15:1(11Z)) + Glycerol 3-phosphate => PGP(16:0/16:0) + Hydrogen Ion + Cytidine monophosphate; enzyme: CDP-diacylglycerol--glycerol-3-phosphate 3-phosphatidyltransferase (PGS1)
3. PGP(16:0/16:0) + water => phosphate + PG(16:0/16:0); enzyme: Phosphatidylglycerophosphatase GEP4, mitochondrial (GEP4)
4. PG(16:0/16:0) + CDP-DG(16:1(11Z)/27:1(9Z)) => Cytidine monophosphate + Hydrogen Ion + CL(10:0/15:1(11Z)/16:1(11Z)/27:1(9Z)); enzyme: Cardiolipin synthase (CRD1)
5. CL(10:0/15:1(11Z)/16:1(11Z)/27:1(9Z)) => 1-MLCL(0:0/16:0/16:0/16:0); enzyme: Cld1p (N1P9W4)
6. 2-MLCL(16:0/16:0/16:0/0:0) => CL(10:0/15:1(11Z)/16:1(11Z)/27:1(9Z)); enzyme: Taz1p (N1NWI7)